Cardiolipin Biosynthesis CL(15:0/a-17:0/i-17:0/18:2(9Z,11Z)) (SMP0663248)

Organism: Rattus norvegicus
Category: Metabolite Pathway / Metabolic
Propagated by homology from SMP0222735

Summary:
Cardiolipin (CL) is an important component of the inner mitochondrial membrane where it constitutes about 20% of the total lipid composition. It is essential for the optimal function of numerous enzymes that are involved in mitochondrial energy metabolism (Wikipedia). Cardiolipin biosynthesis occurs mainly in the mitochondria, but there also exists an alternative synthesis route for CDP-diacylglycerol that takes place in the endoplasmic reticulum. This second route may supplement this pathway. All membrane-localized enzymes are coloured dark green in the image. First, dihydroxyacetone phosphate (or glycerone phosphate) from glycolysis is used by the cytosolic enzyme glycerol-3-phosphate dehydrogenase [NAD(+)] to synthesize sn-glycerol 3-phosphate. Second, the mitochondrial outer membrane enzyme glycerol-3-phosphate acyltransferase esterifies an acyl-group to the sn-1 position of sn-glycerol 3-phosphate to form 1-acyl-sn-glycerol 3-phosphate (lysophosphatidic acid or LPA). Third, the enzyme 1-acyl-sn-glycerol-3-phosphate acyltransferase converts LPA into phosphatidic acid (PA or 1,2-diacyl-sn-glycerol 3-phosphate) by esterifying an acyl-group to the sn-2 position of the glycerol backbone. PA is then transferred to the inner mitochondrial membrane to continue cardiolipin synthesis. Fourth, magnesium-dependent phosphatidate cytidylyltransferase catalyzes the conversion of PA into CDP-diacylglycerol. Fifth, CDP-diacylglycerol--glycerol-3-phosphate 3-phosphatidyltransferase synthesizes phosphatidylglycerophosphate (PGP). Sixth, phosphatidylglycerophosphatase and protein-tyrosine phosphatase dephosphorylates PGP to form phosphatidylglycerol (PG). Last, cardiolipin synthase catalyzes the synthesis of cardiolipin by transferring a phosphatidyl group from a second CDP-diacylglycerol to PG. It requires a divalent metal cation cofactor.

References:
PMID 15057822, PMID 22673903, PMID 15489334, PMID 15632090